Generic genome-scale metabolic model of Homo sapiens (QuantitativeBiology/ai-hackathon-humangem): Transport reactions (part 11 of 23)
Organism: Homo sapiens
4018 reactions and 538 genes.

1456. transport of beta-alanine and chloride (cytosol to extracellular) (MAR09602)
   beta-alanine [extracellular] + 2 chloride [extracellular] + 3 Na+ [extracellular] -> beta-alanine [cytosol] + 2 chloride [cytosol] + 3 Na+ [cytosol]
   Genes: SLC6A12

1457. transport of chloride and choline (cytosol to extracellular) (MAR09620)
   chloride [extracellular] + choline [extracellular] + Na+ [extracellular] -> chloride [cytosol] + choline [cytosol] + Na+ [cytosol]
   Genes: SLC5A7

1458. transport of choline (cytosol to extracellular) (MAR04954)
   choline [cytosol] <-> choline [extracellular]
   Genes: SLC44A1 or SLC22A2 or SLC44A2 or SLC44A5 or SLC44A3 or SLC22A1 or SLC22A5 or SLC44A4
   Evidence: PMID 16636297, 18632827, 8707261

1459. transport of choline (cytosol to extracellular) (MAR07734)
   choline [extracellular] + Na+ [extracellular] -> choline [cytosol] + Na+ [cytosol]
   Genes: SLC5A7

1460. transport of choline (cytosol to nucleus) (MAR08361)
   choline [cytosol] <-> choline [nucleus]

1461. transport of choline (cytosol to Golgi apparatus) (MAR08524)
   choline [cytosol] <-> choline [Golgi apparatus]

1462. transport of choline (cytosol to endoplasmic reticulum) (MAR08526)
   choline [cytosol] <-> choline [endoplasmic reticulum]

1463. transport of choline (cytosol to mitochondria) (MAR08657)
   choline [cytosol] <-> choline [mitochondria]

1464. transport of taurine (cytosol to peroxisome) (MAR04986)
   taurine [cytosol] <-> taurine [peroxisome]
   Genes: SLC6A6

1465. transport of taurine (cytosol to peroxisome) (MAR05452)
   Na+ [cytosol] + taurine [cytosol] <-> Na+ [peroxisome] + taurine [peroxisome]
   Genes: SLC6A6

1466. Secretion of Taurine (MAR08995)
   taurine [cytosol] -> taurine [extracellular]
   Evidence: PMID 14992263

1467. transport of taurine (cytosol to extracellular) (MAR05451)
   2 Na+ [extracellular] + taurine [extracellular] -> 2 Na+ [cytosol] + taurine [cytosol]
   Genes: SLC6A6

1468. Transport of Taurine by Pat1 (MAR07589)
   H+ [extracellular] + taurine [extracellular] -> H+ [cytosol] + taurine [cytosol]
   Genes: SLC36A1
   Evidence: PMID 19074966, 18195088, 18400692, 15345686, 17123464, 11416204

1469. Transport of L-Cysteate, Diffusion (MAR12112)
   L-cysteate [cytosol] -> L-cysteate [mitochondria]

1470. transport of estrone 3-sulfate (cytosol to extracellular) (MAR06248)
   estrone 3-sulfate [extracellular] -> estrone 3-sulfate [cytosol]
   Genes: SLCO2B1
   Evidence: PMID 12883891, 12856180, 11023036, 1554704, 18021224, 4553030, 793184, 8725559, 8781017, 12739169

1471. transport of estrone 3-sulfate (cytosol to extracellular) (MAR07946)
   estrone 3-sulfate [extracellular] + 2 Na+ [extracellular] -> estrone 3-sulfate [cytosol] + 2 Na+ [cytosol]
   Genes: SLC10A1 or SLC10A2

1472. Estrone-Sulphate Transport by ABCa8 (MAR09881)
   ATP [cytosol] + estrone 3-sulfate [extracellular] + H2O [cytosol] -> ADP [cytosol] + estrone 3-sulfate [cytosol] + H+ [cytosol] + Pi [cytosol]
   Genes: ABCA8

1473. transport of (S)-2-hydroxyglutarate and estrone 3-sulfate (cytosol to extracellular) (MAR11733)
   estrone 3-sulfate [extracellular] + (S)-2-hydroxyglutarate [cytosol] -> estrone 3-sulfate [cytosol] + (S)-2-hydroxyglutarate [extracellular]
   Genes: SLC22A11
   Evidence: PMID 18365245

1474. Transport of (S)-2-hydroxyglutarate, sodium symport (NaDC3) (MAR20209)
   3 Na+ [extracellular] + (S)-2-hydroxyglutarate [extracellular] -> 3 Na+ [cytosol] + (S)-2-hydroxyglutarate [cytosol]
   Genes: SLC13A3
   Evidence: PMID 18365245, 21264516

1475. transport of 2-aminoadipate 6-semialdehyde (cytosol to mitochondria) (MAR04738)
   2-aminoadipate 6-semialdehyde [cytosol] + L-2-aminoadipate [mitochondria] <-> 2-aminoadipate 6-semialdehyde [mitochondria] + L-2-aminoadipate [cytosol]

1476. Transport of L-2-Aminoadipate (MAR09832)
   L-2-aminoadipate [extracellular] <-> L-2-aminoadipate [cytosol]

1477. transport of acetate (cytosol to Golgi apparatus) (MAR08496)
   acetate [cytosol] <-> acetate [Golgi apparatus]
   Genes: SLC16A13

1478. transport of acetate (cytosol to peroxisome) (MAR09679)
   acetate [peroxisome] <-> acetate [cytosol]
   Genes: PXMP2
   Evidence: PMID 19352492
   Note: PXMP2 forms a non-selective pore in the peroxisomal membrane; Pxmp2-/- mice keep part of this permeability (PMID:19352492)

1479. transport of 2-hydroxybutyrate (cytosol to extracellular) (MAR08075)
   2-hydroxybutyrate [extracellular] + H+ [extracellular] -> 2-hydroxybutyrate [cytosol] + H+ [cytosol]
   Genes: SLC16A7 or SLC16A3 or SLC16A1

1480. transport of decanoic acid (cytosol to extracellular) (MAR00179)
   decanoic acid [extracellular] <-> decanoic acid [cytosol]
   Genes: SLC27A6 or FABP3 or SLC27A1 or CD36 or SLC27A3 or FABP2 or FABP1 or FABP7 or FABP5 or SLC27A4 or FABP6 or FABP4 or FABP12 or FABP9
   Evidence: PMID 12856180, 12883891, 11023036, 1554704, 18021224, 4553030, 793184, 8725559, 8781017, 12739169

1481. ATP-Binding Cassette (ABC) Tcdb:3.A.1.211.1 (MAR02386), EC 1.3.1.27
   ATP [cytosol] + decanoic acid [cytosol] + H2O [cytosol] -> ADP [cytosol] + decanoic acid [extracellular] + H+ [cytosol] + Pi [cytosol]
   Genes: ABCA1
   Evidence: PMID 16858612

1482. transport of heptylic acid (cytosol to extracellular) (MAR00170)
   heptylic acid [extracellular] <-> heptylic acid [cytosol]
   Genes: SLC27A6 or FABP3 or SLC27A1 or CD36 or SLC27A3 or FABP2 or FABP1 or FABP7 or FABP5 or SLC27A4 or FABP6 or FABP4 or FABP12 or FABP9

1483. transport of hexanoic acid (cytosol to extracellular) (MAR00167)
   hexanoic acid [extracellular] <-> hexanoic acid [cytosol]
   Genes: SLC27A6 or FABP3 or SLC27A1 or CD36 or SLC27A3 or FABP2 or FABP1 or FABP7 or FABP5 or SLC27A4 or FABP6 or FABP4 or FABP12 or FABP9

1484. Transport of Hexanoate (N-C6:0), Mitochondrial (MAR11290)
   hexanoic acid [mitochondria] <-> hexanoic acid [cytosol]

1485. Transport of Hexanoate (N-C6:0), Peroxisome (MAR11291)
   hexanoic acid [peroxisome] <-> hexanoic acid [cytosol]

1486. transport of nonanoic acid (cytosol to extracellular) (MAR00176)
   nonanoic acid [extracellular] <-> nonanoic acid [cytosol]
   Genes: SLC27A6 or FABP3 or SLC27A1 or CD36 or SLC27A3 or FABP2 or FABP1 or FABP7 or FABP5 or SLC27A4 or FABP6 or FABP4 or FABP12 or FABP9

1487. transport of octanoic acid (cytosol to extracellular) (MAR00173)
   octanoic acid [extracellular] <-> octanoic acid [cytosol]
   Genes: SLC27A6 or FABP3 or SLC27A1 or CD36 or SLC27A3 or FABP2 or FABP1 or FABP7 or FABP5 or SLC27A4 or FABP6 or FABP4 or FABP12 or FABP9

1488. transport of undecylic acid (cytosol to extracellular) (MAR00183)
   undecylic acid [extracellular] <-> undecylic acid [cytosol]
   Genes: SLC27A6 or FABP3 or SLC27A1 or CD36 or SLC27A3 or FABP2 or FABP1 or FABP7 or FABP5 or SLC27A4 or FABP6 or FABP4 or FABP12 or FABP9

1489. transport of valeric acid (cytosol to extracellular) (MAR00164)
   valeric acid [extracellular] <-> valeric acid [cytosol]
   Genes: FABP3 or SLC27A1 or CD36 or SLC27A3 or FABP2 or FABP1 or FABP7 or FABP5 or SLC27A4 or FABP6 or FABP4 or FABP12 or FABP9

1490. transport of cholesterol-ester pool (extracellular to lysosome) (MAR00019)
   cholesterol-ester pool [extracellular] -> cholesterol-ester pool [lysosome]
   Genes: SCARB1

1491. transport of cholesterol-ester pool (lysosome to endoplasmic reticulum) (MAR03597)
   cholesterol-ester pool [lysosome] -> cholesterol-ester pool [endoplasmic reticulum]

1492. transport of cholesterol-ester pool (cytosol to endoplasmic reticulum) (MAR00020)
   cholesterol-ester pool [cytosol] <-> cholesterol-ester pool [endoplasmic reticulum]

1493. 10-Formyltetrahydrofolate Mitochondrial Transport via Diffusion (MAR00038)
   10-formyl-THF [cytosol] <-> 10-formyl-THF [mitochondria]
   Evidence: PMID 11375437

1494. Cholesterol Precursor Intracellular Transport (MAR00054)
   provitamin D3 [endoplasmic reticulum] <-> provitamin D3 [cytosol]

1495. Transport of Cholesta-5, 7-Dien-3Beta-Ol, Active Transport (MAR09988), EC 3.1.1.4
   ATP [cytosol] + H2O [cytosol] + provitamin D3 [cytosol] -> ADP [cytosol] + H+ [cytosol] + Pi [cytosol] + provitamin D3 [extracellular]

1496. Transport of Cholesta-5, 7-Dien-3Beta-Ol, Diffusion (MAR09989), EC 3.1.1.4
   provitamin D3 [cytosol] <-> provitamin D3 [extracellular]

1497. acetyl-CoA transport (MAR00057)
   acetyl-CoA [cytosol] <-> acetyl-CoA [endoplasmic reticulum]
   Genes: SLC33A1

1498. Fatty Acid Intracellular Transport (MAR00063)
   (7Z,10Z,13Z,16Z)-docosatetraenoyl-CoA [cytosol] <-> (7Z,10Z,13Z,16Z)-docosatetraenoyl-CoA [peroxisome]

1499. V-Type ATPase, H+ Transporting, Lysosomal (MAR00080), EC 7.1.2.2
   3 ATP [cytosol] + 7 H+ [cytosol] + 3 H2O [cytosol] -> 3 ADP [cytosol] + 10 H+ [lysosome] + 3 Pi [cytosol]
   Genes: ((ATP6AP1 and ATP6V0A4 and ATP6V0E1 and ATP6V0B and ATP6V0D2 and ATP6V0C) or (ATP6AP1 and ATP6V0E1 and ATP6V0B and ATP6V0D2 and ATP6V0A2 and ATP6V0C) or (ATP6AP1 and ATP6V0A4 and ATP6V0E1 and ATP6V0B and ATP6V0D1 and ATP6V0C) or (ATP6V0A1 and ATP6AP1 and ATP6V0E1 and ATP6V0B and ATP6V0D2 and ATP6V0C) or (ATP6V0A1 and ATP6AP1 and ATP6V0E1 and ATP6V0B and ATP6V0D1 and ATP6V0C) or (ATP6AP1 and TCIRG1 and ATP6V0E1 and ATP6V0B and ATP6V0D1 and ATP6V0C) or (ATP6AP1 and ATP6V0E1 and ATP6V0B and ATP6V0D1 and ATP6V0A2 and ATP6V0C) or (ATP6AP1 and TCIRG1 and ATP6V0E1 and ATP6V0B and ATP6V0D2 and ATP6V0C)) and ((ATP6V1H and ATP6V1D and ATP6V1A and ATP6V1F and ATP6V1G1 and ATP6V1B2 and ATP6V1C1 and ATP6V1E2) or (ATP6V1H and ATP6V1D and ATP6V1A and ATP6V1B1 and ATP6V1F and ATP6V1G1 and ATP6V1C1 and ATP6V1E2) or (ATP6V1H and ATP6V1D and ATP6V1A and ATP6V1F and ATP6V1G1 and ATP6V1C2 and ATP6V1B2 and ATP6V1E2) or (ATP6V1H and ATP6V1D and ATP6V1A and ATP6V1F and ATP6V1E1 and ATP6V1G1 and ATP6V1B2 and ATP6V1C1) or (ATP6V1H and ATP6V1D and ATP6V1A and ATP6V1B1 and ATP6V1F and ATP6V1E1 and ATP6V1G1 and ATP6V1C1) or (ATP6V1H and ATP6V1D and ATP6V1A and ATP6V1F and ATP6V1B2 and ATP6V1C1 and ATP6V1G2 and ATP6V1E2) or (ATP6V1H and ATP6V1D and ATP6V1A and ATP6V1F and ATP6V1C2 and ATP6V1B2 and ATP6V1G2 and ATP6V1E2) or (ATP6V1H and ATP6V1D and ATP6V1A and ATP6V1F and ATP6V1E1 and ATP6V1B2 and ATP6V1C1 and ATP6V1G2) or (ATP6V1H and ATP6V1D and ATP6V1A and ATP6V1B1 and ATP6V1F and ATP6V1E1 and ATP6V1G3 and ATP6V1C1) or (ATP6V1H and ATP6V1D and ATP6V1A and ATP6V1F and ATP6V1C2 and ATP6V1B2 and ATP6V1G3 and ATP6V1E2) or (ATP6V1H and ATP6V1D and ATP6V1A and ATP6V1B1 and ATP6V1F and ATP6V1E1 and ATP6V1C2 and ATP6V1G2) or (ATP6V1H and ATP6V1D and ATP6V1A and ATP6V1B1 and ATP6V1F and ATP6V1C2 and ATP6V1G2 and ATP6V1E2) or (ATP6V1H and ATP6V1D and ATP6V1A and ATP6V1B1 and ATP6V1F and ATP6V1E1 and ATP6V1C1 and ATP6V1G2) or (ATP6V1H and ATP6V1D and ATP6V1A and ATP6V1F and ATP6V1B2 and ATP6V1G3 and ATP6V1C1 and ATP6V1E2) or (ATP6V1H and ATP6V1D and ATP6V1A and ATP6V1F and ATP6V1E1 and ATP6V1B2 and ATP6V1G3 and ATP6V1C1) or (ATP6V1H and ATP6V1D and ATP6V1A and ATP6V1B1 and ATP6V1F and ATP6V1C1 and ATP6V1G2 and ATP6V1E2) or (ATP6V1H and ATP6V1D and ATP6V1A and ATP6V1B1 and ATP6V1F and ATP6V1G3 and ATP6V1C1 and ATP6V1E2) or (ATP6V1H and ATP6V1D and ATP6V1A and ATP6V1F and ATP6V1E1 and ATP6V1C2 and ATP6V1B2 and ATP6V1G3) or (ATP6V1H and ATP6V1D and ATP6V1A and ATP6V1F and ATP6V1E1 and ATP6V1C2 and ATP6V1B2 and ATP6V1G2) or (ATP6V1H and ATP6V1D and ATP6V1A and ATP6V1B1 and ATP6V1F and ATP6V1E1 and ATP6V1C2 and ATP6V1G3) or (ATP6V1H and ATP6V1D and ATP6V1A and ATP6V1B1 and ATP6V1F and ATP6V1C2 and ATP6V1G3 and ATP6V1E2) or (ATP6V1H and ATP6V1D and ATP6V1A and ATP6V1B1 and ATP6V1F and ATP6V1G1 and ATP6V1C2 and ATP6V1E2) or (ATP6V1H and ATP6V1D and ATP6V1A and ATP6V1B1 and ATP6V1F and ATP6V1E1 and ATP6V1G1 and ATP6V1C2) or (ATP6V1H and ATP6V1D and ATP6V1A and ATP6V1F and ATP6V1E1 and ATP6V1G1 and ATP6V1C2 and ATP6V1B2))
   Evidence: PMID 10224039, 12628346, 33065002

1500. Beta-Tocopherol (Vit. E) Transport (MAR00098)
   Beta-Tocopherol [extracellular] -> Beta-Tocopherol [cytosol]

1501. Benzoate Transport (Diffusion) (MAR00099), EC 3.5.1.6
   benzoate [extracellular] <-> benzoate [cytosol]

1502. Benzene Transporter, Endoplasmic Reticulum (MAR00100)
   benzoate [cytosol] <-> benzoate [endoplasmic reticulum]

1503. Intracellular Transport of Benzoate (MAR11297)
   benzoate [cytosol] <-> benzoate [mitochondria]

1504. Intracellular Transport (MAR00120), EC 1.1.1.197
   CDP-diacylglycerol-LD-PI pool [cytosol] <-> CDP-diacylglycerol-LD-PI pool [mitochondria]

1505. Fatty Acid Intracellular Transport (MAR00127)
   (7Z,10Z,13Z,16Z,19Z)-docosapentaenoyl-CoA [cytosol] <-> (7Z,10Z,13Z,16Z,19Z)-docosapentaenoyl-CoA [peroxisome]

1506. CO2 Nuclear Transport via Diffusion (MAR00130)
   CO2 [nucleus] <-> CO2 [cytosol]

1507. Crmp Hs Transport (MAR00136), EC 2.7.7.15
   ceramide-1P pool [cytosol] <-> ceramide-1P pool [extracellular]
   Evidence: PMID 15585321

1508. Carnitine Transport Peroxisome to Mitochondria (MAR00138)
   4,8-dimethylnonanoylcarnitine [peroxisome] <-> 4,8-dimethylnonanoylcarnitine [mitochondria]
   Evidence: PMID 12814641, 15464416

1509. Transport of Diacylglycerol, Endoplasmatic Reticulum (MAR00140), EC 3.5.4.4
   1,2-diacylglycerol-LD-TAG pool [endoplasmic reticulum] -> 1,2-diacylglycerol-LD-TAG pool [cytosol]

1510. Diacylglycerol Transport (MAR00142), EC 2.7.1.107
   1,2-diacylglycerol-LD-TAG pool [extracellular] <-> 1,2-diacylglycerol-LD-TAG pool [cytosol]

1511. transport of 1,2-diacylglycerol-LD-TAG pool (cytosol to nucleus) (MAR09674)
   1,2-diacylglycerol-LD-TAG pool [nucleus] <-> 1,2-diacylglycerol-LD-TAG pool [cytosol]
   Evidence: PMID 29937227, 32530796
   Note: Lipid with no transporter: the outer nuclear membrane is continuous with the ER and joins the inner nuclear membrane at the nuclear pores, so the lipid reaches the nuclear envelope and inner nuclear membrane by lateral diffusion in this continuous membrane (PMID:29937227, PMID:32530796).

1512. transport of pentanoyl-CoA (cytosol to mitochondria) (MAR00166)
   pentanoyl-CoA [cytosol] <-> pentanoyl-CoA [mitochondria]

1513. transport of heptanoyl-CoA (cytosol to mitochondria) (MAR00172)
   heptanoyl-CoA [cytosol] <-> heptanoyl-CoA [mitochondria]

1514. transport of octanoyl-CoA (cytosol to mitochondria) (MAR00175)
   octanoyl-CoA [cytosol] <-> octanoyl-CoA [mitochondria]

1515. transport of nonanoyl-CoA (cytosol to mitochondria) (MAR00178)
   nonanoyl-CoA [cytosol] <-> nonanoyl-CoA [mitochondria]

1516. transport of decanoyl-CoA (cytosol to mitochondria) (MAR00182)
   decanoyl-CoA [cytosol] <-> decanoyl-CoA [mitochondria]

1517. transport of undecanoyl-CoA (cytosol to mitochondria) (MAR00185)
   undecanoyl-CoA [cytosol] <-> undecanoyl-CoA [mitochondria]

1518. Dihydrofolate Reversible Mitochondrial Transport (MAR00229), EC 2.8.2.2
   dihydrofolate [cytosol] <-> dihydrofolate [mitochondria]
   Evidence: PMID 11375437

1519. transport of (3R)-phytanic acid (cytosol to extracellular) (MAR00440), EC 1.14.99.1
   (3R)-phytanic acid [extracellular] <-> (3R)-phytanic acid [cytosol]

1520. transport of (3R)-phytanic acid (cytosol to peroxisome) (MAR03478)
   (3R)-phytanic acid [cytosol] -> (3R)-phytanic acid [peroxisome]

1521. ATP binding cassette subfamily D ((3R)-phytanoyl-CoA) (MAR03481)
   ATP [cytosol] + 2 H2O [cytosol] + (3R)-phytanoyl-CoA [cytosol] <-> ADP [cytosol] + CoA [cytosol] + 2 H+ [cytosol] + (3R)-phytanic acid [peroxisome] + Pi [cytosol]
   Genes: ABCD3
   Evidence: PMID 24333844, 33500543

1522. transport of PI pool (cytosol to endoplasmic reticulum) (MAR00467)
   PI pool [cytosol] <-> PI pool [endoplasmic reticulum]

1523. transport of bile-PC pool (cytosol to extracellular) (MAR00470)
   ATP [cytosol] + bile-PC pool [cytosol] + H2O [cytosol] -> ADP [cytosol] + bile-PC pool [extracellular] + H+ [cytosol] + Pi [cytosol]
   Genes: ABCB4
   Evidence: PMID 12663868, 16622704, 17404808

1524. transport of acyl-CoA pool (cytosol to mitochondria) (MAR00578)
   acyl-CoA pool [cytosol] -> acyl-CoA pool [mitochondria]
   Evidence: PMID 1550861

1525. transport of CL pool (cytosol to mitochondria) (MAR00587)
   CL pool [cytosol] <-> CL pool [mitochondria]

1526. transport of CDP-diacylglycerol-LD-PI pool (lysosome to endoplasmic reticulum) (MAR00612)
   CDP-diacylglycerol-LD-PI pool [lysosome] -> CDP-diacylglycerol-LD-PI pool [endoplasmic reticulum]

1527. transport of CDP-ethanolamine (cytosol to Golgi apparatus) (MAR00652)
   CDP-ethanolamine [cytosol] <-> CDP-ethanolamine [Golgi apparatus]

1528. transport of TAG-LD pool (cytosol to endoplasmic reticulum) (MAR00664)
   TAG-LD pool [cytosol] <-> TAG-LD pool [endoplasmic reticulum]
   Genes: DAGLA or DAGLB
   Evidence: PMID 10856719

1529. transport of GO3P (cytosol to peroxisome) (MAR00707)
   GO3P [peroxisome] -> GO3P [cytosol]
   Evidence: PMID 11275267

1530. transport of CMP (cytosol to Golgi apparatus) (MAR00717)
   CMP [cytosol] <-> CMP [Golgi apparatus]

1531. transport of ceramide pool (cytosol to endoplasmic reticulum) (MAR00730)
   ceramide pool [cytosol] <-> ceramide pool [endoplasmic reticulum]
   Genes: CERT1 or VAPB or CSNK1G2 or PPM1L or PRKD1
   Evidence: PMID 10856719

1532. transport of ceramide pool (cytosol to Golgi apparatus) (MAR00731)
   ceramide pool [cytosol] -> ceramide pool [Golgi apparatus]
   Genes: CERT1

1533. transport of CoA (cytosol to Golgi apparatus) (MAR00732)
   CoA [cytosol] <-> CoA [Golgi apparatus]

1534. transport of glucosylceramide pool (cytosol to endoplasmic reticulum) (MAR00768)
   glucosylceramide pool [cytosol] -> glucosylceramide pool [endoplasmic reticulum]
   Genes: CERT1
   Evidence: PMID 10856719

1535. transport of glucosylceramide pool (cytosol to lysosome) (MAR00769)
   glucosylceramide pool [cytosol] <-> glucosylceramide pool [lysosome]

1536. transport of glucosylceramide pool (cytosol to extracellular) (MAR00770)
   glucosylceramide pool [cytosol] <-> glucosylceramide pool [extracellular]
   Genes: GLTP

1537. Endocytosis of Glucosylceramide (MAR12055)
   ATP [Golgi apparatus] + glucosylceramide pool [extracellular] + H2O [Golgi apparatus] -> ADP [Golgi apparatus] + glucosylceramide pool [Golgi apparatus] + H+ [Golgi apparatus] + Pi [Golgi apparatus]

1538. transport of glucosylceramide pool (cytosol to Golgi apparatus) (MAR08146)
   glucosylceramide pool [cytosol] <-> glucosylceramide pool [Golgi apparatus]
   Genes: CERT1

1539. Vesicle Transport of Glucosylceramide from Golgi to Extracellular (MAR12054)
   glucosylceramide pool [Golgi apparatus] -> glucosylceramide pool [extracellular]

1540. Endocytosis of Glucosylceramide (MAR12056)
   ATP [lysosome] + glucosylceramide pool [extracellular] + H2O [lysosome] -> ADP [lysosome] + glucosylceramide pool [lysosome] + H+ [lysosome] + Pi [lysosome]

1541. transport of SM pool (cytosol to endoplasmic reticulum) (MAR00771)
   SM pool [cytosol] <-> SM pool [endoplasmic reticulum]

1542. transport of sphingosine-1-phosphate (cytosol to extracellular) (MAR00782)
   sphingosine-1-phosphate [cytosol] <-> sphingosine-1-phosphate [extracellular]

1543. transport of D-galactosyl-N-acylsphingosine (cytosol to lysosome) (MAR00791)
   D-galactosyl-N-acylsphingosine [cytosol] <-> D-galactosyl-N-acylsphingosine [lysosome]

1544. transport of SM pool (cytosol to lysosome) (MAR00796)
   SM pool [cytosol] <-> SM pool [lysosome]

1545. transport of SM pool (lysosome to endoplasmic reticulum) (MAR05249)
   SM pool [lysosome] -> SM pool [endoplasmic reticulum]

1546. transport of sphingosine (cytosol to lysosome) (MAR00798)
   sphingosine [cytosol] <-> sphingosine [lysosome]

1547. transport of globotriaosylceramide (cytosol to lysosome) (MAR00802)
   globotriaosylceramide [cytosol] <-> globotriaosylceramide [lysosome]

1548. transport of GM1 (cytosol to lysosome) (MAR00831)
   GM1 [cytosol] <-> GM1 [lysosome]

1549. transport of psychosine (cytosol to lysosome) (MAR00913)
   psychosine [cytosol] <-> psychosine [lysosome]

1550. transport of PAPS (cytosol to lysosome) (MAR00929)
   PAPS [cytosol] <-> PAPS [lysosome]

1551. transport of 5(S)-HPETE (cytosol to mitochondria) (MAR00962)
   5(S)-HPETE [cytosol] <-> 5(S)-HPETE [mitochondria]

1552. transport of 5(S)-HETE (cytosol to endoplasmic reticulum) (MAR00966)
   5(S)-HETE [cytosol] -> 5(S)-HETE [endoplasmic reticulum]

1553. transport of GSH (cytosol to endoplasmic reticulum) (MAR01035)
   GSH [cytosol] <-> GSH [endoplasmic reticulum]

1554. Lipid, Flip-Flop Intracellular Transport (MAR01051), EC 6.3.2.17
   farnesyl-PP [peroxisome] <-> farnesyl-PP [cytosol]
   Evidence: PMID 12840657

1555. Transport of Farnesyl Diphosphate into the Endoplasmic Reticulum (MAR08970)
   farnesyl-PP [cytosol] <-> farnesyl-PP [endoplasmic reticulum]
   Note: required for cholesterol synthesis in E.R.

1556. Lipid, Flip-Flop Intracellular Transport (MAR01052), EC 6.3.2.17
   farnesyl-PP [peroxisome] <-> farnesyl-PP [endoplasmic reticulum]
   Evidence: PMID 12121718, 12840657, 14713247

1557. Blood Group Intracellular Transport (MAR01056)
   Ley Glycolipid [extracellular] <-> Ley Glycolipid [cytosol]

1558. Blood Group Intracellular Transport (MAR01060)
   Ley Glycolipid [Golgi apparatus] <-> Ley Glycolipid [cytosol]

1559. transport of acetyl-CoA (cytosol to nucleus) (MAR01090)
   acetyl-CoA [cytosol] <-> acetyl-CoA [nucleus]

1560. transport of H+ (cytosol to nucleus) (MAR01095)
   H+ [cytosol] <-> H+ [nucleus]

1561. transport of 20-COOH-LTB4 (cytosol to peroxisome) (MAR01135)
   20-COOH-LTB4 [cytosol] <-> 20-COOH-LTB4 [peroxisome]

1562. transport of 5-oxo-6-trans-LTB4 (cytosol to endoplasmic reticulum) (MAR01143)
   5-oxo-6-trans-LTB4 [cytosol] <-> 5-oxo-6-trans-LTB4 [endoplasmic reticulum]

1563. transport of 5-oxo-6-trans-LTB4 (cytosol to peroxisome) (MAR01144)
   5-oxo-6-trans-LTB4 [cytosol] <-> 5-oxo-6-trans-LTB4 [peroxisome]

1564. transport of 5-oxo-6-trans-LTB4 (cytosol to mitochondria) (MAR01145)
   5-oxo-6-trans-LTB4 [cytosol] <-> 5-oxo-6-trans-LTB4 [mitochondria]

1565. transport of 3-oxo-10(R)-hydroxy-octadeca... (cytosol to peroxisome) (MAR01172)
   3-oxo-10(R)-hydroxy-octadeca-(6E,8E,12Z)-trienoate [cytosol] <-> 3-oxo-10(R)-hydroxy-octadeca-(6E,8E,12Z)-trienoate [peroxisome]

1566. transport of 3-oxo-10(R)-hydroxy-octadeca... (cytosol to mitochondria) (MAR01173)
   3-oxo-10(R)-hydroxy-octadeca-(6E,8E,12Z)-trienoate [cytosol] <-> 3-oxo-10(R)-hydroxy-octadeca-(6E,8E,12Z)-trienoate [mitochondria]

1567. transport of 5-oxo-(6E)-12-epi-LTB4 (cytosol to mitochondria) (MAR01187)
   5-oxo-(6E)-12-epi-LTB4 [cytosol] <-> 5-oxo-(6E)-12-epi-LTB4 [mitochondria]

1568. transport of 5-oxo-(6E)-12-epi-LTB4 (cytosol to peroxisome) (MAR01188)
   5-oxo-(6E)-12-epi-LTB4 [cytosol] <-> 5-oxo-(6E)-12-epi-LTB4 [peroxisome]

1569. transport of 5-oxo-(6E)-12-epi-LTB4 (cytosol to endoplasmic reticulum) (MAR01189)
   5-oxo-(6E)-12-epi-LTB4 [cytosol] <-> 5-oxo-(6E)-12-epi-LTB4 [endoplasmic reticulum]

1570. transport of 3-oxo-10(S)-hydroxy-octadeca... (cytosol to peroxisome) (MAR01214)
   3-oxo-10(S)-hydroxy-octadeca-(6E,8E,12Z)-trienoate [cytosol] <-> 3-oxo-10(S)-hydroxy-octadeca-(6E,8E,12Z)-trienoate [peroxisome]

1571. transport of 3-oxo-10(S)-hydroxy-octadeca... (cytosol to mitochondria) (MAR01215)
   3-oxo-10(S)-hydroxy-octadeca-(6E,8E,12Z)-trienoate [cytosol] <-> 3-oxo-10(S)-hydroxy-octadeca-(6E,8E,12Z)-trienoate [mitochondria]

1572. transport of 10,11-dihydro-20-trihydroxy-LTB4 (cytosol to endoplasmic reticulum) (MAR01240)
   10,11-dihydro-20-trihydroxy-LTB4 [endoplasmic reticulum] -> 10,11-dihydro-20-trihydroxy-LTB4 [cytosol]

1573. transport of 20-COOH-10,11-dihydro-LTB4 (cytosol to peroxisome) (MAR01242)
   20-COOH-10,11-dihydro-LTB4 [cytosol] <-> 20-COOH-10,11-dihydro-LTB4 [peroxisome]

1574. transport of 20-COOH-10,11-dihydro-LTB4 (cytosol to mitochondria) (MAR01243)
   20-COOH-10,11-dihydro-LTB4 [cytosol] <-> 20-COOH-10,11-dihydro-LTB4 [mitochondria]

1575. transport of 20-CoA-20-oxo-LTB4 (cytosol to endoplasmic reticulum) (MAR01252)
   20-CoA-20-oxo-LTB4 [cytosol] <-> 20-CoA-20-oxo-LTB4 [endoplasmic reticulum]

1576. transport of 10,11-dihydro-LTB4-CoA (cytosol to mitochondria) (MAR01267)
   10,11-dihydro-LTB4-CoA [cytosol] -> 10,11-dihydro-LTB4-CoA [mitochondria]

1577. transport of 10,11-dihydro-LTB4-CoA (cytosol to peroxisome) (MAR01268)
   10,11-dihydro-LTB4-CoA [cytosol] -> 10,11-dihydro-LTB4-CoA [peroxisome]

1578. transport of 10,11-dihydro-LTB4-CoA (cytosol to endoplasmic reticulum) (MAR01269)
   10,11-dihydro-LTB4-CoA [cytosol] -> 10,11-dihydro-LTB4-CoA [endoplasmic reticulum]

1579. transport of 10,11-dihydro-12-epi-LTB4 (cytosol to peroxisome) (MAR01283)
   10,11-dihydro-12-epi-LTB4 [cytosol] <-> 10,11-dihydro-12-epi-LTB4 [peroxisome]

1580. transport of 10,11-dihydro-12-epi-LTB4 (cytosol to mitochondria) (MAR01284)
   10,11-dihydro-12-epi-LTB4 [cytosol] <-> 10,11-dihydro-12-epi-LTB4 [mitochondria]

1581. Transport of Guanosine-5'-Diphosphate (MAR01369), EC 2.1.2.10
   GDP [cytosol] <-> GDP [Golgi apparatus]

1582. Secretion of L-Glycerate (MAR01385), EC 1.2.3.5
   (S)-Glycerate [cytosol] -> (S)-Glycerate [extracellular]
   Evidence: PMID 9604805

1583. transport of trans-hexadec-2-enoyl-CoA (MAR01438)
   (2E)-hexadecenoyl-CoA [cytosol] <-> (2E)-hexadecenoyl-CoA [peroxisome]

1584. transport of (R)-mevalonate (cytosol to peroxisome) (MAR01443)
   (R)-mevalonate [cytosol] <-> (R)-mevalonate [peroxisome]
   Genes: SLC16A1
   Evidence: PMID 17180682

1585. hydroxymethylglutaryl-CoA reversible peroxisomal transport (MAR01447)
   HMG-CoA [cytosol] <-> HMG-CoA [peroxisome]
   Evidence: PMID 14713247

1586. 4-Hydroxyretinoic Acid Transport, Nuclear (MAR01455)
   4-hydroxy-all-trans-retinoate [cytosol] <-> 4-hydroxy-all-trans-retinoate [nucleus]
   Evidence: PMID 1503811

1587. H Transporter, Endoplasmic Reticulum (MAR01461)
   H+ [cytosol] <-> H+ [endoplasmic reticulum]

1588. H Transporter, Peroxisome (MAR01462)
   H+ [cytosol] <-> H+ [peroxisome]

1589. Hypoxanthine Faciliated Transport from Lysosome (MAR01463)
   hypoxanthine [lysosome] <-> hypoxanthine [cytosol]
   Genes: SLC29A3
   Evidence: PMID 12838422, 15701636, 2925670

1590. transport of hypoxanthine (cytosol to extracellular) (MAR04848)
   hypoxanthine [cytosol] <-> hypoxanthine [extracellular]
   Genes: SLC29A2
   Evidence: PMID 12838422, 168203, 3728675, 8438778, 12006583, 14747464, 16595656, 17187757, 17279066, 6778226, 7479738, 7419607, 1260500

1591. transport of hypoxanthine (cytosol to peroxisome) (MAR08754)
   hypoxanthine [cytosol] -> hypoxanthine [peroxisome]
   Genes: PXMP2
   Evidence: PMID 19352492
   Note: PXMP2 forms a non-selective pore in the peroxisomal membrane; Pxmp2-/- mice keep part of this permeability (PMID:19352492)

1592. Transport of Inosine, Faciliated, Lysosomal (MAR01466)
   inosine [lysosome] <-> inosine [cytosol]
   Genes: SLC29A3
   Evidence: PMID 12838422, 15701636, 2925670

1593. transport of adenosine and inosine (cytosol to extracellular) (MAR04844), EC 2.3.1.85
   adenosine [cytosol] + inosine [extracellular] <-> adenosine [extracellular] + inosine [cytosol]
   Evidence: PMID 1550832, 8438778

1594. transport of adenosine (cytosol to extracellular) (MAR04845)
   adenosine [extracellular] + Na+ [extracellular] -> adenosine [cytosol] + Na+ [cytosol]
   Genes: SLC28A2 or SLC28A1 or SLC28A3
   Evidence: PMID 12856181, 10772724

1595. transport of adenosine (cytosol to mitochondria) (MAR05031)
   adenosine [cytosol] <-> adenosine [mitochondria]
   Genes: SLC29A1
   Evidence: PMID 12838422, 12006583, 14747464, 16595656, 17187757, 17279066, 7479738

1596. transport of adenosine (cytosol to extracellular) (MAR05032)
   adenosine [cytosol] <-> adenosine [extracellular]
   Genes: SLC29A1 or SLC29A4 or SLC29A2
   Evidence: PMID 12838422, 12006583, 14747464, 16595656, 17187757, 17279066, 7479738

1597. transport of adenosine (cytosol to extracellular) (MAR06355)
   adenosine [extracellular] + 2 Na+ [extracellular] -> adenosine [cytosol] + 2 Na+ [cytosol]
   Genes: SLC28A3
   Evidence: PMID 12856181

1598. transport of adenosine (cytosol to lysosome) (MAR07714)
   adenosine [cytosol] <-> adenosine [lysosome]
   Genes: SLC29A3

1599. Adenosine Transport Cnt3 (MAR11395)
   adenosine [extracellular] + H+ [extracellular] <-> adenosine [cytosol] + H+ [cytosol]
   Genes: SLC29A4 or SLC28A3

1600. transport of inosine (cytosol to extracellular) (MAR05042)
   inosine [cytosol] <-> inosine [extracellular]
   Genes: SLC29A1 or SLC29A2
   Evidence: PMID 12838422, 12006583, 14747464, 16595656, 17187757, 17279066, 7479738

1601. transport of inosine (cytosol to extracellular) (MAR06353)
   inosine [extracellular] + Na+ [extracellular] -> inosine [cytosol] + Na+ [cytosol]
   Genes: SLC28A2 or SLC28A3
   Evidence: PMID 12856181, 10772724

1602. transport of inosine (cytosol to mitochondria) (MAR08910)
   inosine [cytosol] <-> inosine [mitochondria]
   Genes: SLC29A1

1603. Inosine Transport in via Proton Symport, Reversible (MAR11415)
   H+ [extracellular] + inosine [extracellular] <-> H+ [cytosol] + inosine [cytosol]
   Genes: SLC28A3

1604. transport of inosine (cytosol to extracellular) (MAR06357)
   inosine [extracellular] + 2 Na+ [extracellular] -> inosine [cytosol] + 2 Na+ [cytosol]
   Genes: SLC28A3
   Evidence: PMID 12856181

1605. Isopentenyl Diphosphate Transport, Endoplasmatic Reticulum (MAR01469), EC 5.3.3.2
   isopentenyl-pPP [endoplasmic reticulum] <-> isopentenyl-pPP [cytosol]
   Evidence: PMID 11111079

1606. transport of isopentenyl-pPP (cytosol to peroxisome) (MAR03948)
   isopentenyl-pPP [cytosol] <-> isopentenyl-pPP [peroxisome]
   Genes: PXMP2
   Evidence: PMID 19352492
   Note: PXMP2 forms a non-selective pore in the peroxisomal membrane; Pxmp2-/- mice keep part of this permeability (PMID:19352492)

1607. Lactose Transport from Golgi to Extracellular (Via Vesicle) (MAR01476), EC 1.14.13.9
   lactose [Golgi apparatus] -> lactose [extracellular]

1608. Lysophosphatidylcholine Transport (MAR01499)
   2-lysolecithin pool [extracellular] <-> 2-lysolecithin pool [cytosol]
   Evidence: PMID 9430701

1609. transport of 2-lysolecithin pool (cytosol to endoplasmic reticulum) (MAR00462)
   2-lysolecithin pool [cytosol] <-> 2-lysolecithin pool [endoplasmic reticulum]

1610. Monoacylglycerol 2 Transport (MAR01514), EC 1.2.1.5
   1-acylglycerol-3P pool [extracellular] <-> 1-acylglycerol-3P pool [cytosol]
   Evidence: PMID 10344773

1611. Sodium Transport (Uniport) (MAR01527)
   Na+ [extracellular] <-> Na+ [cytosol]
   Genes: SCN1A or SCN2A or SCN3A or SCN4A or SCN5A or SCN7A or SCN8A or SCN9A or SCN10A or SCN11A or HCN1 or HCN4 or TPCN1 or TPCN2 or NALCN or (SCNN1A and SCNN1B and SCNN1G) or SCNN1D
   Evidence: PMID 10893432, 11024018, 11034615, 12679487, 12748858, 1372904, 15546855, 2490366, 7537337, 7789985, 8063771, 8559252, 8806637, 9341168, 22573384, 26772908

1612. Sodium/Ammonium Proton Antiporter (MAR01528)
   Na+ [cytosol] + NH4+ [extracellular] <-> Na+ [extracellular] + NH4+ [cytosol]
   Genes: SLC9A3 or SLC9A1 or SLC9A2
   Evidence: PMID 10444453, 12845533, 2536298, 2581505, 7631746, 8199403, 8595899

1613. Transport of Ammonium ion via Proton Antiport (MAR01534), EC 2.7.4.6
   H+ [extracellular] + NH4+ [cytosol] <-> H+ [cytosol] + NH4+ [extracellular]
   Genes: RHAG or RHBG
   Evidence: PMID 10444453, 11024028, 12920597, 1417776, 14966114, 15284342, 8595899

1614. Transport of Ammonium ion, Nuclear (MAR01537)
   NH4+ [cytosol] <-> NH4+ [nucleus]

1615. Transport of Ammonium ion, Peroxisomal (MAR01541), EC 2.7.4.6
   NH4+ [cytosol] <-> NH4+ [peroxisome]

1616. Fatty Acid Intracellular Transport (MAR01561)
   octanoyl-CoA [cytosol] <-> octanoyl-CoA [peroxisome]

1617. 4-Oxo-Retinoic Acid Transport, Nuclear (MAR01563)
   4-oxo-all-trans-retinoate [cytosol] <-> 4-oxo-all-trans-retinoate [nucleus]
   Evidence: PMID 1503811

1618. 13-Cis-4-Oxo-Retinoic Acid Transport, Nuclear (MAR01564)
   4-oxo-13-cis-retinoate [cytosol] <-> 4-oxo-13-cis-retinoate [nucleus]
   Evidence: PMID 1503811

1619. Oxalate Transport Out of Peroxisome (MAR01566), EC 4.1.1.23
   oxalate [peroxisome] -> oxalate [cytosol]
   Genes: PXMP2
   Evidence: PMID 15240345, 19352492
   Note: PXMP2 forms a non-selective pore in the peroxisomal membrane; Pxmp2-/- mice keep part of this permeability (PMID:19352492)

1620. transport of HMG-CoA (cytosol to mitochondria) (MAR01572)
   HMG-CoA [cytosol] <-> HMG-CoA [mitochondria]

1621. Phosphatidate Scramblase (MAR01579)
   phosphatidate-LD-TAG pool [cytosol] <-> phosphatidate-LD-TAG pool [endoplasmic reticulum]
   Evidence: PMID 10856717

1622. Phosphatidate Scramblase (MAR01580)
   phosphatidate-LD-TAG pool [cytosol] <-> phosphatidate-LD-TAG pool [Golgi apparatus]
   Evidence: PMID 10856717

1623. transport of phosphatidate-LD-TAG pool (cytosol to nucleus) (MAR01582)
   phosphatidate-LD-TAG pool [cytosol] <-> phosphatidate-LD-TAG pool [nucleus]
   Evidence: PMID 29937227, 32530796
   Note: Lipid with no transporter: the outer nuclear membrane is continuous with the ER and joins the inner nuclear membrane at the nuclear pores, so the lipid reaches the nuclear envelope and inner nuclear membrane by lateral diffusion in this continuous membrane (PMID:29937227, PMID:32530796).

1624. Phosphatidylcholine Flippase (MAR01583), EC 7.6.2.1
   ATP [cytosol] + H2O [cytosol] + PC-LD pool [mitochondria] -> ADP [cytosol] + H+ [cytosol] + PC-LD pool [cytosol] + Pi [cytosol]
   Genes: ATP10A
   Evidence: PMID 10856717, 11353404

1625. transport of PC-LD pool (cytosol to endoplasmic reticulum) (MAR00461)
   PC-LD pool [cytosol] <-> PC-LD pool [endoplasmic reticulum]
   Genes: PCTP

1626. transport of PC-LD pool (cytosol to extracellular) (MAR00476)
   ATP [cytosol] + H2O [cytosol] + PC-LD pool [cytosol] -> ADP [cytosol] + H+ [cytosol] + PC-LD pool [extracellular] + Pi [cytosol]
   Genes: ABCB4 or ABCA1
   Evidence: PMID 16858612

1627. transport of PC-LD pool (cytosol to Golgi apparatus) (MAR00734)
   PC-LD pool [cytosol] <-> PC-LD pool [Golgi apparatus]

1628. Transport of Phosphatidylcholine (MAR07158)
   PC-LD pool [cytosol] -> PC-LD pool [extracellular]
   Note: https://books.google.se/books/about/Advanced_Nutrition_and_Human_Metabolism.html?id=6CBrPX8oIX8C Sareen S. Gropper, jack L. Smith, James L. Groff (2009) Wadaworth cengage learning, Advanced nutrition and human metabolism, 5th edition, page 142-148.

1629. transport of PC-LD pool (cytosol to nucleus) (MAR12096)
   PC-LD pool [cytosol] <-> PC-LD pool [nucleus]
   Evidence: PMID 29937227, 32530796
   Note: Lipid with no transporter: the outer nuclear membrane is continuous with the ER and joins the inner nuclear membrane at the nuclear pores, so the lipid reaches the nuclear envelope and inner nuclear membrane by lateral diffusion in this continuous membrane (PMID:29937227, PMID:32530796).

1630. transport of 5beta-cholestan-3alpha,7alpha,12alpha... (cytosol to mitochondria) (MAR01602)
   5beta-cholestan-3alpha,7alpha,12alpha-triol [cytosol] <-> 5beta-cholestan-3alpha,7alpha,12alpha-triol [mitochondria]
   Evidence: PMID 12543708

1631. Fatty Acid Transport via Diffusion (MAR01617), EC 1.14.99.1
   (3S)-phytanic acid [extracellular] <-> (3S)-phytanic acid [cytosol]

1632. transport of 3alpha,7alpha,12alpha... (cytosol to endoplasmic reticulum) (MAR01619), EC 6.2.1.7
   3alpha,7alpha,12alpha-trihydroxy-5beta-cholestanate [cytosol] <-> 3alpha,7alpha,12alpha-trihydroxy-5beta-cholestanate [endoplasmic reticulum]
   Genes: SLC27A5 or SLC27A2
   Evidence: PMID 12543708

1633. 3alpha,7alpha-Dihydroxy-5beta-cholestanate:CoA ligase (AMP-forming) (MAR01620), EC 6.2.1.7
   3alpha,7alpha,12alpha-trihydroxy-5beta-cholestanate [cytosol] <-> 3alpha,7alpha,12alpha-trihydroxy-5beta-cholestanate [mitochondria]
   Genes: SLC27A5 or SLC27A2
   Evidence: PMID 12543708

1634. Lipid, Flip-Flop Intracellular Transport (MAR01779), EC 2.3.1.21
   3alpha,7alpha,12alpha-trihydroxy-5beta-cholestanate [mitochondria] <-> 3alpha,7alpha,12alpha-trihydroxy-5beta-cholestanate [peroxisome]
   Evidence: PMID 12840657

1635. transport of 3alpha,7alpha,12alpha-trihydroxy-5beta... (cytosol to peroxisome) (MAR01623)
   3alpha,7alpha,12alpha-trihydroxy-5beta-cholestanate [cytosol] <-> 3alpha,7alpha,12alpha-trihydroxy-5beta-cholestanate [peroxisome]

1636. Phosphate Transport, Endoplasmic Reticulum (MAR01621)
   Pi [endoplasmic reticulum] <-> Pi [cytosol]
   Genes: SLC37A4
   Evidence: PMID 11879177

1637. transport of 3alpha,7alpha,12alpha-trihydroxy-5beta... (cytosol to peroxisome) (MAR01622)
   3alpha,7alpha,12alpha-trihydroxy-5beta-cholestanate [cytosol] + ATP [cytosol] + H2O [cytosol] -> 3alpha,7alpha,12alpha-trihydroxy-5beta-cholestanate [peroxisome] + ADP [cytosol] + H+ [cytosol] + Pi [cytosol]
   Genes: ABCD3
   Evidence: PMID 17173541

1638. Phosphate Transporter, Peroxisome (MAR01626), EC 2.4.1.198
   Pi [cytosol] <-> Pi [peroxisome]
   Genes: PXMP2
   Evidence: PMID 19352492
   Note: PXMP2 forms a non-selective pore in the peroxisomal membrane; Pxmp2-/- mice keep part of this permeability (PMID:19352492)

1639. transport of 25(R)THCA-CoA (cytosol to peroxisome) (MAR01629), EC 1.14.14.139
   25(R)THCA-CoA [cytosol] <-> 25(R)THCA-CoA [peroxisome]
   Genes: CYP8B1
   Evidence: PMID 12543708

1640. transport of 25(R)THCA-CoA (cytosol to endoplasmic reticulum) (MAR01631), EC 1.14.14.139
   25(R)THCA-CoA [cytosol] <-> 25(R)THCA-CoA [endoplasmic reticulum]
   Genes: CYP8B1
   Evidence: PMID 12543708

1641. Postulated Transport Reaction (MAR02285)
   25(R)THCA-CoA [endoplasmic reticulum] + ATP [endoplasmic reticulum] + H2O [endoplasmic reticulum] -> 25(R)THCA-CoA [peroxisome] + ADP [endoplasmic reticulum] + H+ [endoplasmic reticulum] + Pi [endoplasmic reticulum]
   Evidence: PMID 12543708, 17034878